Organism: Rattus norvegicus
Category: Metabolite Pathway / Metabolic
Propagated by homology from SMP0022677

Description
A triglyceride (TG, triacylglycerol, TAG, or triacylglyceride) is an ester derived from glycerol and three fatty acids. Triglycerides are the main constituents of body fat in humans and other animals, as well as vegetable fat. They are also present in the blood to enable the bidirectional transference of adipose fat and blood glucose from the liver, and are a major component of human skin oils. (Wikipedia) De novo biosynthesis of triglycerides is also known as the phosphatidic acid pathway, and it is mainly associated with the liver and adipose tissue. All membrane-localized enzymes are coloured dark green in the image. First, dihydroxyacetone phosphate (or glycerone phosphate) from glycolysis is used by the cytosolic enzyme glycerol-3-phosphate dehydrogenase [NAD(+)] to synthesize sn-glycerol 3-phosphate. Second, the mitochondrial outer membrane enzyme glycerol-3-phosphate acyltransferase esterifies an acyl-group to the sn-1 position of sn-glycerol 3-phosphate to form 1-acyl-sn-glycerol 3-phosphate (lysophosphatidic acid or LPA). The next three steps are localized to the endoplasmic reticulum membrane. The enzyme 1-acyl-sn-glycerol-3-phosphate acyltransferase converts LPA into phosphatidic acid (1,2-diacyl-sn-glycerol 3-phosphate) by esterifying an acyl-group to the sn-2 position of the glycerol backbone. Next, magnesium-dependent phosphatidate phosphatase catalyzes the conversion of phosphatidic acid into diacylglycerol. Last, the enzyme diacylglycerol O-acyltransferase synthesizes triacylglycerol from diacylglycerol and a fatty acyl-CoA.

Reactions among these elements
1. Dihydroxyacetone phosphate + NADH => Glycerol 3-phosphate + NAD; catalyst: Glycerol-3-phosphate dehydrogenase [NAD(+)], cytoplasmic
2. Gondoyl-CoA + Glycerol 3-phosphate => Coenzyme A + LysoPA(20:1(11Z)/0:0); catalyst: Glycerol-3-phosphate acyltransferase (Gpat2)
3. LysoPA(20:1(11Z)/0:0) + Myristoleoyl-CoA => Coenzyme A + PA(20:1(11Z)/14:1(9Z)); catalyst: 1-Acyl-sn-glycerol-3-phosphate acyltransferase
4. PA(20:1(11Z)/14:1(9Z)) + Water => DG(20:1(11Z)/14:1(9Z)/0:0) + Phosphate; catalyst: Phosphatidate phosphatase
5. DG(20:1(11Z)/14:1(9Z)/0:0) + Gondoyl-CoA => TG(20:1(11Z)/14:1(9Z)/20:1(11Z)) + Coenzyme A; catalyst: Diacylglycerol O-acyltransferase

Proteins
Glycerol-3-phosphate dehydrogenase [NAD(+)], cytoplasmic (Gpd1, Q5I0F4)

Metabolites
Coenzyme A; DG(20:1(11Z)/14:1(9Z)/0:0); Dihydroxyacetone phosphate; Glycerol 3-phosphate; Gondoyl-CoA; Hydrogen Ion; LysoPA(20:1(11Z)/0:0); Myristoleoyl-CoA; NAD; NADH; PA(20:1(11Z)/14:1(9Z)); Phosphate; TG(20:1(11Z)/14:1(9Z)/20:1(11Z)); Water

References
PMID 15057822, PMID 22673903

Pathway: De Novo Triacylglycerol Biosynthesis TG(20:1(11Z)/14:1(9Z)/20:1(11Z)) (SMP0171649)